One subsystem of AGORA2 Clostridium perfringens ATCC 13124, a genome-scale metabolic model of Clostridium perfringens ATCC 13124, version 2.01: 7 reactions and 7 genes.

1. inositol 2 dehydrogenase, EC 1.1.1.18
   myo-inositol + NAD+ => 2-Inosose + H+ + NADH  (cytosol)
   Genes: g.203.peg.2384

2. 2-Inosose dehydratase, EC 4.2.1.44
   2-Inosose => D-2,3-Diketo 4-deoxy-epi-inositol + H2O  (cytosol)
   Genes: g.203.peg.2504

3. D-2,3-Diketo 4-deoxy-epi-inositol dehydratase, EC 3.7.1
   D-2,3-Diketo 4-deoxy-epi-inositol + H2O => 2-deoxy-5-keto-D-gluconic acid + H+  (cytosol)
   Genes: g.203.peg.2689

4. 5-deoxy-glucuronate isomerase (EC 5.3.1.-), EC 5.3.1.30
   5-Deoxy glucuronic acid <=> 2-deoxy-5-keto-D-gluconic acid  (cytosol)
   Genes: g.203.peg.2846

5. 2-Deoxy-5-Keto-D-gluconate kinase, EC 2.7.1.92
   ATP + 2-deoxy-5-keto-D-gluconic acid => ADP + 6-phosphonato-5-dehydro-2-deoxy-D-gluconate(3-) + H+  (cytosol)
   Genes: g.203.peg.2774 and g.203.peg.2846

6. 2-Deoxy-5-keto-D-gluconate 6-phosphate aldolase, EC 4.1.2.29
   6-phosphonato-5-dehydro-2-deoxy-D-gluconate(3-) => Dihydroxyacetone phosphate + 3-oxopropanoate  (cytosol)
   Genes: g.203.peg.2472

7. D-2,3-Dikety 4-deoxy-epi-inisitol dehydratase, EC 3.7.1.22
   D-2,3-Diketo 4-deoxy-epi-inositol + H2O => 5-Deoxy glucuronic acid + H+  (cytosol)
   Genes: g.203.peg.2689 or g.203.peg.136

Genes: g.203.peg.2504, g.203.peg.2846, g.203.peg.2774, g.203.peg.2472, g.203.peg.2689, g.203.peg.136, g.203.peg.2384

Subsystem: Inositol phosphate metabolism